A KEGG organism pathway
Organism: Streptomyces sp. HU2014 (Prokaryotes > Bacteria > Actinomycetota > Streptomyces)
Genes are placed on KEGG's reference pathway by orthology. The organism may not use every step.
Only part of this genome's gene assignments is listed here.

Interactions and regulation (reference wiring, genes placed by orthology)
- Key: -> activation, -| inhibition, => induced expression, =| repressed expression, --- binding, -+- dissociation, ..> indirect effect, -/- lost interaction, ... state change.
- Orthophosphate is linked to M1P56_31235 [senX3] (relation type not given)
- mtrA => dnaA

Genes
- cydB (M1P56_33620): cytochrome bd ubiquinol oxidase subunit II [K00426; EC 7.1.1.7]
- M1P56_22705: acetyl-CoA C-acetyltransferase [K00626; EC 2.3.1.9]
- M1P56_06810: alkaline phosphatase D family protein [K01113; EC 3.1.3.1]
- M1P56_03750: glycoside hydrolase family 6 protein [K01179; EC 3.2.1.4]
- M1P56_12140: glycoside hydrolase family 6 protein [K01179; EC 3.2.1.4]
- wecB (M1P56_04595): UDP-N-acetylglucosamine 2-epimerase (non-hydrolysing) [K01791; EC 5.1.3.14]
- wecB (M1P56_07010): UDP-N-acetylglucosamine 2-epimerase (non-hydrolysing) [K01791; EC 5.1.3.14]
- glnA (M1P56_06115): type I glutamate--ammonia ligase [K01915; EC 6.3.1.2]
- M1P56_15025: glutamine synthetase family protein [K01915; EC 6.3.1.2]
- pstS (M1P56_31605): phosphate transport system substrate-binding protein [K02040]
- dnaA (M1P56_34000): chromosomal replication initiator protein [K02313]
- uraH (M1P56_23770): 5-hydroxyisourate hydrolase [K07127; EC 3.5.2.17]
- mtrA (M1P56_03005): two-component system, OmpR family, response regulator MtrA [K07670]
- M1P56_31235: ATP-binding protein [K07768; EC 2.7.13.3]

Name of this pathway: Two-component system - Streptomyces sp. HU2014
KEGG pathway sthu02020
Class: Environmental Information Processing > Signal transduction
